One subsystem of AGORA2 Salmonella enterica subsp enterica serovar Agona str SL483, a genome-scale metabolic model of Salmonella enterica subsp enterica serovar Agona str SL483, version 2.01: 12 reactions and 20 genes.

1. S-Alkyl-L-cysteine S-oxide alkyl-sulfenate-lyase
   S-Alkyl-L-cysteine S-oxide <=> 2-aminoacrylic acid + Alkyl sulfenate  (cytosol)
   Genes: SEAG_RS15970 or WP_000130270.1

2. thiol-containing-reductant:hydroperoxide oxidoreductase
   2 Aryl thiol + Hydroperoxide <=> H2O + alcohol + Oxidized thiol-containing reductant (R-S-S-R)  (cytosol)
   Genes: WP_001068686.1 or WP_000152297.1

3. 2-mercaptoethanesulfonate,acetoacetate:NADP+ oxidoreductase
   Acetoacetate + Coenzyme M + NADP+ <=> CO2 + NADPH + 2-(2-Oxopropylthio)ethanesulfonate  (cytosol)
   Genes: WP_000537407.1

4. S-Methyl-3-phospho-1-thio-D-glycerate phosphohydrolase
   H2O + S-Methyl-3-phospho-1-thio-D-glycerate <=> H+ + S-Methyl-1-thio-D-glycerate + phosphate  (cytosol)
   Genes: WP_000359652.1 or SEAG_RS17600

5. Sulfoacetaldehyde acetyltransferase, EC 2.3.3.15
   phosphate + Sulfoacetaldehyde => Acetyl phosphate + H+ + Sulfite  (cytosol)
   Genes: WP_000132749.1 or SEAG_RS02150

6. sulfite reductase (NADPH2), EC 1.8.1.2
   5 H+ + 3 NADPH + Sulfite => 3 H2O + Hydrogen sulfide + 3 NADP+  (cytosol)
   Genes: 454166.8.3003_14.peg or 454166.8.3004_15.peg

7. Thiosulfate thiol sulfurtransferase
   2 Reduced glutathione + thiosulfate(2-) <=> Oxidized glutathione + Hydrogen sulfide + Sulfite  (cytosol)
   Genes: WP_000143862.1

8. Thiosulfate Sulfurtransferase, EC 2.8.1.1
   hydrogen cyanide + thiosulfate(2-) <=> H+ + Sulfite + thiocyanate  (cytosol)
   Genes: SEAG_RS17810

9. Sulfate adenyltransferase, EC 2.7.7.4
   ATP + GTP + H2O + sulfate => 5-adenylyl sulfate(2-) + GDP + phosphate + Diphosphate  (cytosol)
   Genes: (WP_000372384.1 or SEAG_RS14745) and SEAG_RS14740

10. 3-Phosphoadenylylsulfate:triglucosyl-1-O-alkyl-2-O-acylglycerol 6-sulfotransferase
   alpha-D-Glucosyl-1,6-alpha-D-glucosyl-1,6-alpha-D-glucosyl-1,3-1-O- alkyl-2-O-acylglycerol + Phosphoadenosine phosphosulfate <=> 6-Sulfo-alpha-D-glucosyl-1,6-alpha-D-glucosyl-1,6-alpha-D-glucosyl- 1,3-1-O-alkyl-2-O-acylglycerol + H+ + adenosine 3,5-bismonophosphate(4-)  (cytosol)
   Genes: WP_000899638.1 or WP_000460265.1

11. AMP,sulfite:thioredoxin-disulfide oxidoreductase(adenosine-5-phosphosulfate-forming), EC 1.8.4.10
   H2O + Phosphoadenosine phosphosulfate + Reduced thioredoxin => AMP + 2 H+ + phosphate + Sulfite + Oxidized thioredoxin  (cytosol)
   Genes: SEAG_RS14800 and unknown gene

12. Thioredoxin reductase (EC 1.8.1.9)
   H+ + NADPH + Oxidized thioredoxin <=> NADP+ + Reduced thioredoxin  (cytosol)
   Genes: SEAG_RS04810

Subsystem: Sulfur metabolism